# Microbial metabolism in diverse environments - Rodentibacter caecimuris
KEGG pathway rhey01120
Organism: Rodentibacter caecimuris (Prokaryotes > Bacteria > other Gammaproteobacteria > Rodentibacter)
Projected from a reference pathway through KEGG orthologs, so not all of it need apply to this organism.
Class: Pathway map

Pentose phosphate pathway (Pentose phosphate cycle) (module M00004, complete in this genome):
1. beta-D-Glucose 6-phosphate <=> D-Glucono-1,5-lactone 6-phosphate. beta-D-Glucose 6-phosphate + NADP+ <=> D-Glucono-1,5-lactone 6-phosphate + NADPH + H+ (R02736, EC 1.1.1.363, 1.1.1.49). Catalysed by glucose-6-phosphate 1-dehydrogenase: FEE42_07110. Alternatively: beta-D-Glucose 6-phosphate + NAD+ <=> D-Glucono-1,5-lactone 6-phosphate + NADH + H+ (R10907, EC 1.1.1.363). Catalysed by glucose-6-phosphate 1-dehydrogenase: FEE42_07110.
2. D-Glucono-1,5-lactone 6-phosphate <=> 6-Phospho-D-gluconate. D-Glucono-1,5-lactone 6-phosphate + H2O <=> 6-Phospho-D-gluconate (R02035, EC 3.1.1.31). Catalysed by 6-phosphogluconolactonase: pgl (FEE42_07105).
3. 6-Phospho-D-gluconate <=> D-Ribulose 5-phosphate. 6-Phospho-D-gluconate + NADP+ <=> D-Ribulose 5-phosphate + CO2 + NADPH + H+ (R01528, EC 1.1.1.44). Catalysed by 6-phosphogluconate dehydrogenase: gnd (FEE42_07085). Alternatively: 6-Phospho-D-gluconate + NAD+ <=> D-Ribulose 5-phosphate + CO2 + NADH + H+ (R10221, EC 1.1.1.343). Catalysed by 6-phosphogluconate dehydrogenase: gnd.
4. D-Ribulose 5-phosphate <=> D-Xylulose 5-phosphate (R01529, EC 5.1.3.1). Catalysed by ribulose-phosphate 3-epimerase: FEE42_07070.
5. From the product of step 3: D-Ribulose 5-phosphate <=> D-Ribose 5-phosphate. D-Ribose 5-phosphate <=> D-Ribulose 5-phosphate (R01056, EC 5.3.1.6). Catalysed by ribose 5-phosphate isomerase A: rpiA (FEE42_07045).
6. D-Ribose 5-phosphate + D-Xylulose 5-phosphate <=> Sedoheptulose 7-phosphate + D-Glyceraldehyde 3-phosphate. Sedoheptulose 7-phosphate + D-Glyceraldehyde 3-phosphate <=> D-Ribose 5-phosphate + D-Xylulose 5-phosphate (R01641, EC 2.2.1.1). Catalysed by transketolase: tkt (FEE42_11060).
7. Sedoheptulose 7-phosphate + D-Glyceraldehyde 3-phosphate <=> D-Erythrose 4-phosphate + D-Fructose 6-phosphate (R08575, EC 2.2.1.2). Catalysed by transaldolase: tal (FEE42_07745).
8. D-Erythrose 4-phosphate + D-Xylulose 5-phosphate <=> D-Fructose 6-phosphate + D-Glyceraldehyde 3-phosphate. D-Fructose 6-phosphate + D-Glyceraldehyde 3-phosphate <=> D-Erythrose 4-phosphate + D-Xylulose 5-phosphate (R01067, EC 2.2.1.1). Catalysed by transketolase: tkt.
9. D-Fructose 6-phosphate <=> alpha-D-Glucose 6-phosphate. alpha-D-Glucose 6-phosphate <=> D-Fructose 6-phosphate (R13199, EC 5.3.1.9). Catalysed by glucose-6-phosphate isomerase: FEE42_00795.
10. alpha-D-Glucose 6-phosphate <=> beta-D-Glucose 6-phosphate (R02739, EC 5.3.1.9). Catalysed by glucose-6-phosphate isomerase: FEE42_00795.

Ascorbate degradation, ascorbate => D-xylulose-5P (module M00550, complete in this genome):
1. Ascorbate <=> L-Ascorbate 6-phosphate. Protein N(pi)-phospho-L-histidine + Ascorbate <=> Protein histidine + L-Ascorbate 6-phosphate (R07671, EC 2.7.1.194). Catalysed by ascorbate PTS system EIIA or EIIAB component: FEE42_03150; ascorbate PTS system EIIB component: FEE42_03145.
2. L-Ascorbate 6-phosphate <=> 3-Dehydro-L-gulonate 6-phosphate. L-Ascorbate 6-phosphate + H2O <=> 3-Dehydro-L-gulonate 6-phosphate (R07677, EC 3.1.1.-). Catalysed by L-ascorbate 6-phosphate lactonase: ulaG (FEE42_03140).
3. 3-Dehydro-L-gulonate 6-phosphate <=> L-Xylulose 5-phosphate. 3-Dehydro-L-gulonate 6-phosphate + H+ <=> L-Xylulose 5-phosphate + CO2 (R07125, EC 4.1.1.85). Catalysed by 3-dehydro-L-gulonate-6-phosphate decarboxylase: FEE42_03155.
4. L-Xylulose 5-phosphate <=> L-Ribulose 5-phosphate. L-Ribulose 5-phosphate <=> L-Xylulose 5-phosphate (R03244, EC 5.1.3.22). Catalysed by L-ribulose-5-phosphate 3-epimerase: FEE42_03130.
5. L-Ribulose 5-phosphate <=> D-Xylulose 5-phosphate (R05850, EC 5.1.3.4). Catalysed by L-ribulose-5-phosphate 4-epimerase: araD (FEE42_03125).

Phosphate acetyltransferase-acetate kinase pathway, acetyl-CoA => acetate (module M00579, complete in this genome):
1. Acetyl-CoA <=> Acetyl phosphate. Acetyl-CoA + Orthophosphate <=> CoA + Acetyl phosphate (R00230, EC 2.3.1.8). Catalysed by phosphate acetyltransferase: FEE42_03430.
2. Acetyl phosphate <=> Acetate. ATP + Acetate <=> ADP + Acetyl phosphate (R00315, EC 2.7.2.1). Catalysed by acetate kinase: FEE42_03425.

CAM (Crassulacean acid metabolism), dark (module M00168, complete in this genome):
1. Phosphoenolpyruvate + CO2 <=> Oxaloacetate. Orthophosphate + Oxaloacetate <=> H2O + Phosphoenolpyruvate + CO2 (R00345, EC 4.1.1.31). Catalysed by phosphoenolpyruvate carboxylase: FEE42_02435.
2. Oxaloacetate <=> (S)-Malate. (S)-Malate + NAD+ <=> Oxaloacetate + NADH + H+ (R00342, EC 1.1.1.37). Catalysed by malate dehydrogenase: mdh (FEE42_01390).

Reductive pentose phosphate cycle (Calvin cycle) (module M00165, partly present):
1. CO2 + D-Ribulose 1,5-bisphosphate <=> 3-Phospho-D-glycerate. Reaction R00024. No gene is listed for this step.
2. 3-Phospho-D-glycerate <=> 3-Phospho-D-glyceroyl phosphate. ATP + 3-Phospho-D-glycerate <=> ADP + 3-Phospho-D-glyceroyl phosphate (R01512, EC 2.7.2.3). Catalysed by phosphoglycerate kinase: FEE42_09370.
3. 3-Phospho-D-glyceroyl phosphate <=> D-Glyceraldehyde 3-phosphate. D-Glyceraldehyde 3-phosphate + Orthophosphate + NAD+ <=> 3-Phospho-D-glyceroyl phosphate + NADH + H+ (R01061, EC 1.2.1.12). Catalysed by glyceraldehyde 3-phosphate dehydrogenase (phosphorylating): gap (FEE42_05445).
4. D-Glyceraldehyde 3-phosphate <=> Glycerone phosphate (R01015, EC 5.3.1.1). Catalysed by triosephosphate isomerase (TIM): tpiA (FEE42_08835).
5. D-Glyceraldehyde 3-phosphate + Glycerone phosphate <=> D-Fructose 1,6-bisphosphate. D-Fructose 1,6-bisphosphate <=> Glycerone phosphate + D-Glyceraldehyde 3-phosphate (R01068, EC 4.1.2.13). Catalysed by fructose-bisphosphate aldolase, class II: fbaA (FEE42_09375).
6. D-Fructose 1,6-bisphosphate <=> D-Fructose 6-phosphate. D-Fructose 1,6-bisphosphate + H2O <=> D-Fructose 6-phosphate + Orthophosphate (R00762, EC 3.1.3.11). Catalysed by fructose-1,6-bisphosphatase II: glpX (FEE42_08200); fructose-1,6-bisphosphatase I: FEE42_00450.
7. D-Fructose 6-phosphate + D-Glyceraldehyde 3-phosphate <=> D-Erythrose 4-phosphate + D-Xylulose 5-phosphate. Reaction R01067 (tkt), as in step 8 of module M00004.
8. D-Erythrose 4-phosphate + Glycerone phosphate <=> Sedoheptulose 1,7-bisphosphate. Sedoheptulose 1,7-bisphosphate <=> Glycerone phosphate + D-Erythrose 4-phosphate (R01829, EC 4.1.2.13). Catalysed by fructose-bisphosphate aldolase, class II: fbaA.
9. From the product of step 7: D-Erythrose 4-phosphate + D-Fructose 6-phosphate <=> Sedoheptulose 7-phosphate + D-Glyceraldehyde 3-phosphate. Reaction R08575 (tal), as in step 7 of module M00004.
10. From the product of step 8: Sedoheptulose 1,7-bisphosphate <=> Sedoheptulose 7-phosphate. Reaction R01845. No gene is listed for this step.
11. Sedoheptulose 7-phosphate + D-Glyceraldehyde 3-phosphate <=> D-Ribose 5-phosphate + D-Xylulose 5-phosphate. Reaction R01641 (tkt), as in step 6 of module M00004.
12. D-Ribose 5-phosphate <=> D-Ribulose 5-phosphate. Reaction R01056 (rpiA), as in step 5 of module M00004.
13. From the product of step 11: D-Xylulose 5-phosphate <=> D-Ribulose 5-phosphate. Reaction R01529 (FEE42_07070), as in step 4 of module M00004.
14. D-Ribulose 5-phosphate <=> D-Ribulose 1,5-bisphosphate. Reaction R01523. No gene is listed for this step.

Reductive citrate cycle (Arnon-Buchanan cycle) (module M00173, partly present):
1. Acetyl-CoA <=> Pyruvate. Reaction R01196 or R10866. No gene is listed for this step.
2. Pyruvate <=> Phosphoenolpyruvate. Reaction R00199 or R00206. No gene is listed for this step.
3. Phosphoenolpyruvate <=> Oxaloacetate. Reaction R00345 (FEE42_02435), as in step 1 of module M00168.
4. Oxaloacetate <=> (S)-Malate. Reaction R00342 (mdh), as in step 2 of module M00168.
5. (S)-Malate <=> Fumarate. (S)-Malate <=> Fumarate + H2O (R01082, EC 4.2.1.2). Catalysed by fumarate hydratase, class II: fumC (FEE42_12400).
6. Fumarate <=> Succinate. Quinone + Succinate <=> Hydroquinone + Fumarate (R02164, EC 1.3.5.1). Catalysed by succinate dehydrogenase flavoprotein subunit: frdA (FEE42_11230); succinate dehydrogenase iron-sulfur subunit: FEE42_11225; succinate dehydrogenase subunit C: frdC (FEE42_11220); succinate dehydrogenase subunit D: frdD (FEE42_11215).
7. Succinate <=> Succinyl-CoA. ATP + Succinate + CoA <=> ADP + Orthophosphate + Succinyl-CoA (R00405, EC 6.2.1.5). Catalysed by succinyl-CoA synthetase alpha subunit: sucD (FEE42_01415); succinyl-CoA synthetase beta subunit: sucC (FEE42_01410).
8. Succinyl-CoA <=> 2-Oxoglutarate. Reaction R01197. No gene is listed for this step.
9. 2-Oxoglutarate <=> Isocitrate. Isocitrate + NADP+ <=> 2-Oxoglutarate + CO2 + NADPH + H+ (R00267, EC 1.1.1.42). Catalysed by isocitrate dehydrogenase: FEE42_12380.
10. Isocitrate <=> cis-Aconitate. Isocitrate <=> cis-Aconitate + H2O (R01900, EC 4.2.1.3). Catalysed by aconitate hydratase 2 / 2-methylisocitrate dehydratase: acnB (FEE42_12375).
11. cis-Aconitate <=> Citrate. Citrate <=> cis-Aconitate + H2O (R01325, EC 4.2.1.3). Catalysed by aconitate hydratase 2 / 2-methylisocitrate dehydratase: acnB.
12. Citrate <=> (3S)-Citryl-CoA. Reaction R01322. No gene is listed for this step.
13. (3S)-Citryl-CoA <=> Oxaloacetate + Acetyl-CoA. Reaction R00354. No gene is listed for this step.

Formaldehyde assimilation, serine pathway (module M00346, partly present):
1. Glycine <=> L-Serine. 5,10-Methylenetetrahydrofolate + Glycine + H2O <=> Tetrahydrofolate + L-Serine (R00945, EC 2.1.2.1). Catalysed by glycine hydroxymethyltransferase: FEE42_10595.
2. L-Serine <=> Hydroxypyruvate. Reaction R00588. No gene is listed for this step.
3. Hydroxypyruvate <=> D-Glycerate. D-Glycerate + NAD+ <=> Hydroxypyruvate + NADH + H+ (R01388, EC 1.1.1.29). Catalysed by glycerate dehydrogenase: FEE42_01200.
4. D-Glycerate <=> 2-Phospho-D-glycerate. D-Glycerate + ATP <=> 2-Phospho-D-glycerate + ADP (R08572, EC 2.7.1.165). Catalysed by glycerate 2-kinase: FEE42_09235.
5. 2-Phospho-D-glycerate <=> Phosphoenolpyruvate. 2-Phospho-D-glycerate <=> Phosphoenolpyruvate + H2O (R00658, EC 4.2.1.11). Catalysed by enolase 1/2/3: eno (FEE42_09325).
6. Phosphoenolpyruvate <=> Oxaloacetate. Reaction R00345 (FEE42_02435), as in step 1 of module M00168.
7. Oxaloacetate <=> (S)-Malate. Reaction R00342 (mdh), as in step 2 of module M00168.
8. (S)-Malate <=> L-Malyl-CoA. Reaction R01256. No gene is listed for this step.
9. L-Malyl-CoA <=> Glyoxylate. Reaction R00473. No gene is listed for this step.
10. Glyoxylate <=> Glycine. Reaction R00588. No gene is listed for this step.

Semi-phosphorylative Entner-Doudoroff pathway, gluconate => glycerate-3P (module M00308, partly present):
1. D-Gluconic acid <=> 2-Dehydro-3-deoxy-D-gluconate. Reaction R01538. No gene is listed for this step.
2. 2-Dehydro-3-deoxy-D-gluconate <=> 2-Dehydro-3-deoxy-6-phospho-D-gluconate. ATP + 2-Dehydro-3-deoxy-D-gluconate <=> ADP + 2-Dehydro-3-deoxy-6-phospho-D-gluconate (R01541, EC 2.7.1.45). Catalysed by 2-dehydro-3-deoxygluconokinase: FEE42_11815.
3. 2-Dehydro-3-deoxy-6-phospho-D-gluconate <=> D-Glyceraldehyde 3-phosphate + Pyruvate (R05605, EC 4.1.2.14). Catalysed by 2-dehydro-3-deoxyphosphogluconate aldolase / (4S)-4-hydroxy-2-oxoglutarate aldolase: FEE42_11830.
4. D-Glyceraldehyde 3-phosphate <=> 3-Phospho-D-glyceroyl phosphate. Reaction R01061 (gap), as in step 3 of module M00165.
5. 3-Phospho-D-glyceroyl phosphate <=> 3-Phospho-D-glycerate. Reaction R01512 (FEE42_09370), as in step 2 of module M00165.

Denitrification, nitrate => nitrogen (module M00529, partly present):
1. Nitrate <=> Nitrite. Nitrite + Acceptor + H2O <=> Nitrate + Reduced acceptor (R00798, EC 1.7.99.-). Catalysed by nitrate reductase (cytochrome): napA (FEE42_09595); nitrate reductase (cytochrome), electron transfer subunit: FEE42_09580.
  Alternative to step 1: Nitrate => Nitrite. 2 Ferrocytochrome + Nitrate <=> 2 Ferricytochrome + Nitrite + H2O (R03071, EC 1.9.6.1). Catalysed by nitrate reductase (cytochrome): napA.
2. Nitrite <=> Nitric oxide. Nitric oxide + H2O + Ferricytochrome c <=> Nitrite + Ferrocytochrome c + H+ (R00783, EC 1.7.2.1). Catalysed by nitrite reductase (NO-forming): nirK (FEE42_12190). Alternatively: Nitric oxide + H2O + Oxidized azurin <=> Nitrite + Reduced azurin + H+ (R00785, EC 1.7.2.1). Catalysed by nitrite reductase (NO-forming): nirK.
3. Nitric oxide <=> Nitrous oxide. Reaction R00294. No gene is listed for this step.
4. Nitrous oxide <=> Nitrogen. Reaction R02804. No gene is listed for this step.

Further reactions:
  Acetyl-CoA <=> Malonyl-CoA. ATP + Acetyl-CoA + HCO3- <=> ADP + Orthophosphate + Malonyl-CoA (R00742, EC 6.4.1.2). Catalysed by acetyl-CoA carboxylase, biotin carboxylase subunit: accC (FEE42_05910); acetyl-CoA carboxylase carboxyl transferase subunit alpha: accA (FEE42_04750); acetyl-CoA carboxylase carboxyl transferase subunit beta: accD (FEE42_01030); acetyl-CoA carboxylase biotin carboxyl carrier protein: FEE42_05915.
  Acetoacetyl-CoA <=> Acetyl-CoA. 2 Acetyl-CoA <=> CoA + Acetoacetyl-CoA (R00238, EC 2.3.1.9). Catalysed by acetyl-CoA C-acetyltransferase: FEE42_09900.
  2-Hydroxymuconate <=> gamma-Oxalocrotonate (R03966, EC 5.3.2.6). Catalysed by 4-oxalocrotonate tautomerase: FEE42_09505.
  2-Hydroxy-5-methyl-cis,cis-muconate <=> 2-Oxo-5-methyl-cis-muconate (R05389, EC 5.3.2.6). Catalysed by 4-oxalocrotonate tautomerase: FEE42_09505.
  Oxaloacetate + Acetyl-CoA <=> Citrate. Citrate + CoA <=> Acetyl-CoA + H2O + Oxaloacetate (R00351, EC 2.3.3.1). Catalysed by citrate synthase: FEE42_12370.
  Isocitrate <=> Oxalosuccinate. Isocitrate + NADP+ <=> Oxalosuccinate + NADPH + H+ (R01899, EC 1.1.1.42). Catalysed by isocitrate dehydrogenase: FEE42_12380.
  Oxalosuccinate <=> 2-Oxoglutarate. Oxalosuccinate <=> 2-Oxoglutarate + CO2 (R00268, EC 1.1.1.42). Catalysed by isocitrate dehydrogenase: FEE42_12380.
  2-Oxoglutarate <=> L-Glutamate. L-Glutamate + NADP+ + H2O <=> 2-Oxoglutarate + Ammonia + NADPH + H+ (R00248, EC 1.4.1.4). Catalysed by glutamate dehydrogenase (NADP+): FEE42_06085.
  10-Formyltetrahydrofolate <=> 5,10-Methenyltetrahydrofolate. 5,10-Methenyltetrahydrofolate + H2O <=> 10-Formyltetrahydrofolate + H+ (R01655, EC 3.5.4.9). Catalysed by methylenetetrahydrofolate dehydrogenase (NADP+) / methenyltetrahydrofolate cyclohydrolase: folD (FEE42_10705).
  5,10-Methenyltetrahydrofolate <=> 5,10-Methylenetetrahydrofolate. 5,10-Methylenetetrahydrofolate + NADP+ <=> 5,10-Methenyltetrahydrofolate + NADPH (R01220, EC 1.5.1.5). Catalysed by methylenetetrahydrofolate dehydrogenase (NADP+) / methenyltetrahydrofolate cyclohydrolase: folD.
  5,10-Methylenetetrahydrofolate <=> 5-Methyltetrahydrofolate. 5-Methyltetrahydrofolate + NAD+ <=> 5,10-Methylenetetrahydrofolate + NADH + H+ (R07168, EC 1.5.1.54). Catalysed by methylenetetrahydrofolate reductase (NADH): metF (FEE42_02260).
  L-Lysine <=> Cadaverine. L-Lysine <=> Cadaverine + CO2 (R00462, EC 4.1.1.18). Catalysed by lysine decarboxylase: FEE42_02990.
  (2R)-3-Sulfolactate <=> 3-Sulfopyruvate. (2R)-3-Sulfolactate + NAD+ <=> 3-Sulfopyruvate + NADH + H+ (R07136, EC 1.1.1.37). Catalysed by malate dehydrogenase: mdh.
  L-Aspartate <=> 4-Phospho-L-aspartate. ATP + L-Aspartate <=> ADP + 4-Phospho-L-aspartate (R00480, EC 2.7.2.4). Catalysed by aspartate kinase: lysC (FEE42_00470); bifunctional aspartokinase / homoserine dehydrogenase 1: thrA (FEE42_05380).
  4-Phospho-L-aspartate <=> L-Aspartate 4-semialdehyde. L-Aspartate 4-semialdehyde + Orthophosphate + NADP+ <=> 4-Phospho-L-aspartate + NADPH + H+ (R02291, EC 1.2.1.11). Catalysed by aspartate-semialdehyde dehydrogenase: asd (FEE42_06940).
  D-Galacturonate <=> D-Tagaturonate (R01983, EC 5.3.1.12). Catalysed by glucuronate isomerase: uxaC (FEE42_11825).
  3-Oxopropanoate <=> Acetyl-CoA. 3-Oxopropanoate + CoA + NAD+ <=> Acetyl-CoA + CO2 + NADH + H+ (R00705, EC 1.2.1.18, 1.2.1.27). Catalysed by malonate-semialdehyde dehydrogenase (acetylating) / methylmalonate-semialdehyde dehydrogenase: FEE42_09965.
  3-Oxopropanoate <=> Acetyl-CoA. 3-Oxopropanoate + CoA + NADP+ <=> Acetyl-CoA + CO2 + NADPH + H+ (R00706, EC 1.2.1.18). Catalysed by malonate-semialdehyde dehydrogenase (acetylating) / methylmalonate-semialdehyde dehydrogenase: FEE42_09965.
  D-Fructose 6-phosphate <=> D-Fructose 1,6-bisphosphate. ATP + D-Fructose 6-phosphate <=> ADP + D-Fructose 1,6-bisphosphate (R00756, EC 2.7.1.11). Catalysed by 6-phosphofructokinase 1: pfkA (FEE42_10830).
  Oxaloacetate <=> Phosphoenolpyruvate. ATP + Oxaloacetate <=> ADP + Phosphoenolpyruvate + CO2 (R00341, EC 4.1.1.49). Catalysed by phosphoenolpyruvate carboxykinase (ATP): pckA (FEE42_06720).
  (S)-Malate <=> Pyruvate + CO2. (S)-Malate + NADP+ <=> Pyruvate + CO2 + NADPH + H+ (R00216, EC 1.1.1.40). Catalysed by malate dehydrogenase (oxaloacetate-decarboxylating)(NADP+): FEE42_11430.
  Nitrite <=> Ammonia. Ammonia + 2 H2O + 6 Ferricytochrome c <=> Nitrite + 6 Ferrocytochrome c + 6 H+ (R05712, EC 1.7.2.2). Catalysed by nitrite reductase (cytochrome c-552): nrfA (FEE42_05765).
  (Z)-But-2-ene-1,2,3-tricarboxylate <=> (2S,3R)-3-Hydroxybutane-1,2,3-tricarboxylate. (2S,3R)-3-Hydroxybutane-1,2,3-tricarboxylate <=> (Z)-But-2-ene-1,2,3-tricarboxylate + H2O (R04425, EC 4.2.1.99). Catalysed by aconitate hydratase 2 / 2-methylisocitrate dehydratase: acnB.
  Acetaldehyde <=> Acetate. Acetaldehyde + NAD+ + H2O <=> Acetate + NADH + H+ (R00710, EC 1.2.1.3). Catalysed by aldehyde dehydrogenase (NAD+): FEE42_10915.
  Glycolate <=> Glyoxylate. Glycolate + NAD+ <=> Glyoxylate + NADH + H+ (R00717, EC 1.1.1.29). Catalysed by glycerate dehydrogenase: FEE42_01200.
  Pyruvate <=> Phosphoenolpyruvate. ATP + Pyruvate <=> ADP + Phosphoenolpyruvate (R00200, EC 2.7.1.40). Catalysed by pyruvate kinase: pyk (FEE42_00780).
  Pyruvate <=> Acetyl-CoA. Pyruvate + CoA + NAD+ <=> Acetyl-CoA + CO2 + NADH + H+ (R00209, EC 1.2.1.104). Catalysed by pyruvate dehydrogenase E1 component: aceE (FEE42_00055); dihydrolipoyl dehydrogenase: lpdA (FEE42_00065); pyruvate dehydrogenase E2 component (dihydrolipoyllysine-residue acetyltransferase): aceF (FEE42_00060).
  Pyruvate <=> Acetyl-CoA. Acetyl-CoA + Formate <=> CoA + Pyruvate (R00212, EC 2.3.1.54). Catalysed by formate C-acetyltransferase: pflB (FEE42_06055).
  2-Oxoglutarate <=> Succinyl-CoA. 2-Oxoglutarate + CoA + NAD+ <=> Succinyl-CoA + CO2 + NADH + H+ (R08549, EC 1.2.1.105). Catalysed by 2-oxoglutarate dehydrogenase E1 component: sucA (FEE42_01400); dihydrolipoyl dehydrogenase: lpdA; 2-oxoglutarate dehydrogenase E2 component (dihydrolipoamide succinyltransferase): odhB (FEE42_01405).
  L-Glutamate <=> L-Glutamyl-tRNA(Glu). tRNA(Glu) + L-Glutamate + ATP <=> L-Glutamyl-tRNA(Glu) + Diphosphate + AMP (R05578, EC 6.1.1.17). Catalysed by glutamyl-tRNA synthetase: gltX (FEE42_10380).
  L-Glutamyl-tRNA(Glu) <=> (S)-4-Amino-5-oxopentanoate. L-Glutamyl-tRNA(Glu) + NADPH + H+ <=> (S)-4-Amino-5-oxopentanoate + tRNA(Glu) + NADP+ (R04109, EC 1.2.1.70). Catalysed by glutamyl-tRNA reductase: FEE42_11350.
  (S)-4-Amino-5-oxopentanoate <=> 5-Aminolevulinate. 5-Aminolevulinate <=> (S)-4-Amino-5-oxopentanoate (R02272, EC 5.4.3.8). Catalysed by glutamate-1-semialdehyde 2,1-aminomutase: hemL (FEE42_12255).
  5-Aminolevulinate <=> Porphobilinogen. 2 5-Aminolevulinate <=> Porphobilinogen + 2 H2O (R00036, EC 4.2.1.24). Catalysed by porphobilinogen synthase: hemB (FEE42_06090).
  Porphobilinogen <=> Hydroxymethylbilane. 4 Porphobilinogen + H2O <=> Hydroxymethylbilane + 4 Ammonia (R00084, EC 2.5.1.61). Catalysed by hydroxymethylbilane synthase: hemC (FEE42_08625).
  Hydroxymethylbilane <=> Uroporphyrinogen III. Hydroxymethylbilane <=> Uroporphyrinogen III + H2O (R03165, EC 4.2.1.75). Catalysed by uroporphyrinogen-III synthase: FEE42_08630.
  Uroporphyrinogen III <=> Precorrin 2. 2 S-Adenosyl-L-methionine + Uroporphyrinogen III <=> 2 S-Adenosyl-L-homocysteine + Precorrin 2 (R03194, EC 2.1.1.107). Catalysed by uroporphyrin-III C-methyltransferase: FEE42_08635.
  3-Phospho-D-glycerate <=> 3-Phosphonooxypyruvate. 3-Phospho-D-glycerate + NAD+ <=> 3-Phosphonooxypyruvate + NADH + H+ (R01513, EC 1.1.1.95). Catalysed by D-3-phosphoglycerate dehydrogenase / 2-oxoglutarate reductase: serA (FEE42_07040).
  Glycerone phosphate <=> Methylglyoxal. Glycerone phosphate <=> Methylglyoxal + Orthophosphate (R01016, EC 4.2.3.3). Catalysed by methylglyoxal synthase: mgsA (FEE42_00050).
  D-Ribose 5-phosphate <=> 5-Phospho-alpha-D-ribose 1-diphosphate. ATP + D-Ribose 5-phosphate <=> AMP + 5-Phospho-alpha-D-ribose 1-diphosphate (R01049, EC 2.7.6.1). Catalysed by ribose-phosphate pyrophosphokinase: FEE42_00885.
  L-Serine <=> O-Acetyl-L-serine. L-Serine + Acetyl-CoA <=> O-Acetyl-L-serine + CoA (R00586, EC 2.3.1.30). Catalysed by serine O-acetyltransferase: cysE (FEE42_08550).
  Hydrogen sulfide + O-Acetyl-L-serine <=> Acetate + L-Cysteine. O-Acetyl-L-serine + Hydrogen sulfide <=> L-Cysteine + Acetate (R00897, EC 2.5.1.47). Catalysed by cysteine synthase: cysK (FEE42_06465).
  L-Serine <=> 5,10-Methylenetetrahydromethanopterin. L-Serine + 5,6,7,8-Tetrahydromethanopterin <=> 5,10-Methylenetetrahydromethanopterin + Glycine + H2O (R09099, EC 2.1.2.1). Catalysed by glycine hydroxymethyltransferase: FEE42_10595.
  2-Phospho-D-glycerate <=> 3-Phospho-D-glycerate (R01518, EC 5.4.2.11). Catalysed by 2,3-bisphosphoglycerate-dependent phosphoglycerate mutase: FEE42_06665.
  alpha-D-Glucose 6-phosphate <=> beta-D-Fructose 6-phosphate (R02740, EC 5.3.1.9). Catalysed by glucose-6-phosphate isomerase: FEE42_00795.
  Formate <=> CO2. Formate + NAD+ <=> H+ + CO2 + NADH (R00519, EC 1.17.1.9). Catalysed by formate dehydrogenase major subunit: fdnG (FEE42_11500); formate dehydrogenase iron-sulfur subunit: fdxH (FEE42_11495); formate dehydrogenase subunit gamma: FEE42_11490.
  D-Gluconic acid <=> 6-Phospho-D-gluconate. ATP + D-Gluconic acid <=> ADP + 6-Phospho-D-gluconate (R01737, EC 2.7.1.12). Catalysed by gluconokinase: FEE42_11970.
  L-Aspartate 4-semialdehyde <=> (2S,4S)-4-Hydroxy-2,3,4,5-tetrahydrodipicolinate. L-Aspartate 4-semialdehyde + Pyruvate <=> (2S,4S)-4-Hydroxy-2,3,4,5-tetrahydrodipicolinate + H2O (R10147, EC 4.3.3.7). Catalysed by 4-hydroxy-tetrahydrodipicolinate synthase: dapA (FEE42_05685).
  Urea <=> HCO3- + Ammonia. Urea + 2 H2O <=> HCO3- + 2 Ammonia (R13420, EC 3.5.1.5). Catalysed by urease subunit alpha: ureC (FEE42_02600); urease subunit beta: ureB (FEE42_02595); urease subunit gamma: ureA (FEE42_02590).
  Ammonia <=> L-Glutamine. ATP + L-Glutamate + Ammonia <=> ADP + Orthophosphate + L-Glutamine (R00253, EC 6.3.1.2). Catalysed by glutamine synthetase: glnA (FEE42_11145).
  3'-Phosphoadenylyl sulfate <=> Adenylyl sulfate. 3'-Phosphoadenylyl sulfate + H2O <=> Adenylyl sulfate + Orthophosphate (R00508, EC 3.1.3.7). Catalysed by 3'(2'), 5'-bisphosphate nucleotidase: cysQ (FEE42_07115).
  O-Succinyl-L-homoserine + Hydrogen sulfide <=> L-Homocysteine + Succinate (R01288, EC 2.5.1.48). Catalysed by cystathionine gamma-synthase: FEE42_12065.
  Thiosulfate <=> Sulfite. Thiosulfate + Cyanide ion <=> Sulfite + Thiocyanate (R01931, EC 2.8.1.1). Catalysed by thiosulfate sulfurtransferase: glpE (FEE42_07965).
  Carbamoyl phosphate <=> Ammonia + CO2. ATP + Ammonia + HCO3- <=> ADP + Carbamoyl phosphate + H2O (R00150, EC 2.7.2.2). Catalysed by carbamate kinase: arcC (FEE42_11270).
  D-Glucose 1-phosphate <=> UDP-glucose. UTP + D-Glucose 1-phosphate <=> Diphosphate + UDP-glucose (R00289, EC 2.7.7.9). Catalysed by UTP--glucose-1-phosphate uridylyltransferase: galU (FEE42_06765).
  O-Phospho-L-serine <=> L-Serine. O-Phospho-L-serine + H2O <=> L-Serine + Orthophosphate (R00582, EC 3.1.3.3). Catalysed by phosphoserine phosphatase: FEE42_11050.
  (R)-Lactate <=> Pyruvate. (R)-Lactate + NAD+ <=> Pyruvate + NADH + H+ (R00704, EC 1.1.1.28). Catalysed by D-lactate dehydrogenase (quinone): FEE42_10910; D-lactate dehydrogenase: FEE42_12060.
  D-Fructose 1-phosphate <=> Glycerone phosphate. D-Fructose 1-phosphate <=> Glycerone phosphate + D-Glyceraldehyde (R02568, EC 4.1.2.13). Catalysed by fructose-bisphosphate aldolase, class II: fbaA.
  alpha-D-Glucose <=> beta-D-Glucose (R01602, EC 5.1.3.3). Catalysed by aldose 1-epimerase: galM (FEE42_03890).
  myo-Inositol <=> 2,4,6/3,5-Pentahydroxycyclohexanone. myo-Inositol + NAD+ <=> 2,4,6/3,5-Pentahydroxycyclohexanone + NADH + H+ (R01183, EC 1.1.1.18). Catalysed by myo-inositol 2-dehydrogenase / D-chiro-inositol 1-dehydrogenase: iolG (FEE42_09995).
  2,4,6/3,5-Pentahydroxycyclohexanone <=> 3D-3,5/4-Trihydroxycyclohexane-1,2-dione. 2,4,6/3,5-Pentahydroxycyclohexanone <=> 3D-3,5/4-Trihydroxycyclohexane-1,2-dione + H2O (R02782, EC 4.2.1.44). Catalysed by inosose dehydratase: iolE (FEE42_09990).
  3D-3,5/4-Trihydroxycyclohexane-1,2-dione <=> 5-Deoxy-D-glucuronate. 3D-3,5/4-Trihydroxycyclohexane-1,2-dione + H2O <=> 5-Deoxy-D-glucuronate (R08603, EC 3.7.1.22). Catalysed by 3D-(3,5/4)-trihydroxycyclohexane-1,2-dione acylhydrolase (decyclizing): iolD (FEE42_09985).
  5-Deoxy-D-glucuronate <=> 2-Deoxy-5-keto-D-gluconic acid (R08503, EC 5.3.1.30). Catalysed by 5-deoxy-glucuronate isomerase: iolB (FEE42_09970).
  2-Deoxy-5-keto-D-gluconic acid <=> 2-Deoxy-5-keto-D-gluconic acid 6-phosphate. 2-Deoxy-5-keto-D-gluconic acid + ATP <=> 2-Deoxy-5-keto-D-gluconic acid 6-phosphate + ADP (R05661, EC 2.7.1.92). Catalysed by 5-dehydro-2-deoxygluconokinase: iolC (FEE42_09980).
  Benzoyl phosphate <=> Benzoate. Benzoyl phosphate + H2O <=> Benzoate + Orthophosphate (R01421, EC 3.6.1.7). Catalysed by acylphosphatase: FEE42_02715.
  D-Glucuronate <=> D-Fructuronate (R01482, EC 5.3.1.12). Catalysed by glucuronate isomerase: uxaC.
  Pyridoxamine <=> Pyridoxal. Pyridoxamine + H2O + Oxygen <=> Pyridoxal + Ammonia + Hydrogen peroxide (R01710, EC 1.4.3.5). Catalysed by pyridoxamine 5'-phosphate oxidase: pdxH (FEE42_07635).
  Pyridoxine <=> Pyridoxal. Pyridoxine + Oxygen <=> Pyridoxal + Hydrogen peroxide (R01711, EC 1.4.3.5). Catalysed by pyridoxamine 5'-phosphate oxidase: pdxH.
  L-Homoserine <=> O-Phospho-L-homoserine. ATP + L-Homoserine <=> ADP + O-Phospho-L-homoserine (R01771, EC 2.7.1.39). Catalysed by homoserine kinase: thrB (FEE42_05375).
  O-Phospho-L-homoserine <=> L-Threonine. O-Phospho-L-homoserine + H2O <=> L-Threonine + Orthophosphate (R01466, EC 4.2.3.1). Catalysed by threonine synthase: thrC (FEE42_05370).
  L-Homoserine <=> L-Aspartate 4-semialdehyde. L-Homoserine + NAD+ <=> L-Aspartate 4-semialdehyde + NADH + H+ (R01773, EC 1.1.1.3). Catalysed by bifunctional aspartokinase / homoserine dehydrogenase 1: thrA.
  L-Homoserine <=> L-Aspartate 4-semialdehyde. L-Homoserine + NADP+ <=> L-Aspartate 4-semialdehyde + NADPH + H+ (R01775, EC 1.1.1.3). Catalysed by bifunctional aspartokinase / homoserine dehydrogenase 1: thrA.
  L-Homoserine <=> O-Succinyl-L-homoserine. Succinyl-CoA + L-Homoserine <=> CoA + O-Succinyl-L-homoserine (R01777, EC 2.3.1.46). Catalysed by homoserine O-acetyltransferase/O-succinyltransferase: FEE42_00480.
  Trimethylamine N-oxide <=> Trimethylamine. Trimethylamine + 2 Ferricytochrome c + H2O <=> Trimethylamine N-oxide + 2 Ferrocytochrome c + 2 H+ (R02560, EC 1.7.2.3). Catalysed by trimethylamine-N-oxide reductase (cytochrome c): torA (FEE42_03115).
  N-Succinyl-LL-2,6-diaminoheptanedioate <=> LL-2,6-Diaminoheptanedioate. N-Succinyl-LL-2,6-diaminoheptanedioate + H2O <=> Succinate + LL-2,6-Diaminoheptanedioate (R02734, EC 3.5.1.18). Catalysed by succinyl-diaminopimelate desuccinylase: dapE (FEE42_03310).
  LL-2,6-Diaminoheptanedioate <=> meso-2,6-Diaminoheptanedioate (R02735, EC 5.1.1.7). Catalysed by diaminopimelate epimerase: dapF (FEE42_10765).
  meso-2,6-Diaminoheptanedioate <=> L-Lysine. meso-2,6-Diaminoheptanedioate <=> L-Lysine + CO2 (R00451, EC 4.1.1.20). Catalysed by diaminopimelate decarboxylase: lysA (FEE42_07310).
  L-Fucose <=> L-Fuculose (R03163, EC 5.3.1.25, 5.3.1.3). Catalysed by L-fucose/D-arabinose isomerase: fucI (FEE42_05650).
  L-Fuculose <=> L-Fuculose 1-phosphate. ATP + L-Fuculose <=> ADP + L-Fuculose 1-phosphate (R03241, EC 2.7.1.51). Catalysed by L-fuculokinase: fucK (FEE42_05645).
  L-Fuculose 1-phosphate <=> (S)-Lactaldehyde + Glycerone phosphate. L-Fuculose 1-phosphate <=> Glycerone phosphate + (S)-Lactaldehyde (R02262, EC 4.1.2.17). Catalysed by L-fuculose-phosphate aldolase: fucA (FEE42_05635).
  D-Fructose <=> D-Fructose 1-phosphate. Protein N(pi)-phospho-L-histidine + D-Fructose <=> Protein histidine + D-Fructose 1-phosphate (R03232, EC 2.7.1.202). Catalysed by fructose PTS system EIIBC or EIIC component: FEE42_08075.
  O-Phospho-L-serine <=> 3-Phosphonooxypyruvate. O-Phospho-L-serine + 2-Oxoglutarate <=> 3-Phosphonooxypyruvate + L-Glutamate (R04173, EC 2.6.1.52). Catalysed by phosphoserine aminotransferase: serC (FEE42_00160).
  2,3,4,5-Tetrahydrodipicolinate <=> (2S,4S)-4-Hydroxy-2,3,4,5-tetrahydrodipicolinate. 2,3,4,5-Tetrahydrodipicolinate + NAD+ + H2O <=> (2S,4S)-4-Hydroxy-2,3,4,5-tetrahydrodipicolinate + NADH + H+ (R04198, EC 1.17.1.8). Catalysed by 4-hydroxy-tetrahydrodipicolinate reductase: dapB (FEE42_01345).
  2,3,4,5-Tetrahydrodipicolinate <=> (2S,4S)-4-Hydroxy-2,3,4,5-tetrahydrodipicolinate. 2,3,4,5-Tetrahydrodipicolinate + NADP+ + H2O <=> (2S,4S)-4-Hydroxy-2,3,4,5-tetrahydrodipicolinate + NADPH + H+ (R04199, EC 1.17.1.8). Catalysed by 4-hydroxy-tetrahydrodipicolinate reductase: dapB.
  2,3,4,5-Tetrahydrodipicolinate <=> N-Succinyl-2-L-amino-6-oxoheptanedioate. Succinyl-CoA + 2,3,4,5-Tetrahydrodipicolinate + H2O <=> CoA + N-Succinyl-2-L-amino-6-oxoheptanedioate (R04365, EC 2.3.1.117). Catalysed by 2,3,4,5-tetrahydropyridine-2,6-dicarboxylate N-succinyltransferase: dapD (FEE42_02425).
  Chloroacetaldehyde <=> Chloroacetic acid. Chloroacetaldehyde + NAD+ + H2O <=> Chloroacetic acid + NADH + H+ (R05286, EC 1.2.1.3). Catalysed by aldehyde dehydrogenase (NAD+): FEE42_10915.
  trans-3-Chloroallyl aldehyde <=> trans-3-Chloroacrylic acid. trans-3-Chloroallyl aldehyde + H2O <=> trans-3-Chloroacrylic acid + 2 H+ (R05237, EC 1.2.1.3). Catalysed by aldehyde dehydrogenase (NAD+): FEE42_10915.
  cis-3-Chloroallyl aldehyde <=> cis-3-Chloroacrylic acid. cis-3-Chloroallyl aldehyde + H2O <=> cis-3-Chloroacrylic acid + 2 H+ (R05238, EC 1.2.1.3). Catalysed by aldehyde dehydrogenase (NAD+): FEE42_10915.
  D-Mannonate <=> 2-Dehydro-3-deoxy-D-gluconate. D-Mannonate <=> 2-Dehydro-3-deoxy-D-gluconate + H2O (R05606, EC 4.2.1.8). Catalysed by mannonate dehydratase: uxuA (FEE42_11785), uxuA (FEE42_11835).
  3-Hydroxy-5-oxohexanoate <=> 3-Hydroxy-5-oxohexanoyl-CoA. 3-Hydroxy-5-oxohexanoate + Acetyl-CoA <=> 3-Hydroxy-5-oxohexanoyl-CoA + Acetate (R07832, EC 2.8.3.8). Catalysed by acetate CoA/acetoacetate CoA-transferase alpha subunit: atoD (FEE42_09915); acetate CoA/acetoacetate CoA-transferase beta subunit: FEE42_09910.
  (R)-Lactate <=> Methylglyoxal. (R)-Lactate <=> Methylglyoxal + H2O (R09796, EC 4.2.1.130). Catalysed by D-lactate dehydratase / protein deglycase: hchA (FEE42_06700).
  1D-chiro-Inositol <=> 1-Keto-D-chiro-inositol. 1D-chiro-Inositol + NAD+ <=> 1-Keto-D-chiro-inositol + NADH + H+ (R09951, EC 1.1.1.369). Catalysed by myo-inositol 2-dehydrogenase / D-chiro-inositol 1-dehydrogenase: iolG.

Other genes on the map:
  fucU (FEE42_05640): L-fucose mutarotase [K02431; EC 5.1.3.29]
  fdx (FEE42_04120): ISC system 2Fe-2S type ferredoxin [K04755]
  FEE42_03110: nitrate reductase [K07821]

Modules complete in this genome:
  Pentose phosphate pathway (Pentose phosphate cycle) (M00004)
  Pentose phosphate pathway, oxidative phase, glucose-6P => ribulose-5P (M00006)
  Pentose phosphate pathway, non-oxidative phase, fructose-6P => ribose-5P (M00007)
  Ascorbate degradation, ascorbate => D-xylulose-5P (M00550)
  Phosphate acetyltransferase-acetate kinase pathway, acetyl-CoA => acetate (M00579)
  CAM (Crassulacean acid metabolism), dark (M00168)
